Amino acids and related molecules in an organism or community that the file does not name
Subsystem of SRR9220065.asm1 (Gibbons-Lab/2021_microbiome_course_data), a genome-scale metabolic model of an organism or community that the file does not name. It holds 18 reactions and 19 genes.
The model file names no subsystems; reactions are grouped by the subsystem or pathway that their identifiers have in BiGG, VMH, KEGG or MetaCyc, so a group may be only a fragment of its pathway.

- Acetyl-CoA + H2O + 2,3,4,5-Tetrahydrodipicolinate ⇌ N Acetyl L 2 amino 6 oxopimelate + CoA in the cytosol. Tetrahydrodipicolinate acetyltransferase (EC 2.3.1.-, 2.3.1.89), encoded by k141_361_39. Rhea 13085, 13086; KEGG R04364; MetaNetX MNXR95864.
- N Acetyl L 2 amino 6 oxopimelate + L-Glutamate → N6 Acetyl LL 2 6 diaminopimelate + 2-Oxoglutarate in the cytosol. Acetyl L L diaminopimelate aminotransferase, encoded by k141_476_50. MetaNetX MNXR95903.
- N6 Acetyl LL 2 6 diaminopimelate + H2O ⇌ LL-2,6-Diaminoheptanedioate + Acetate in the cytosol. N6 acetyl LL 2 6 diaminoheptanedioate amidohydrolase, encoded by k141_160_126. MetaNetX MNXR95477.
- L-Glutamate + 3-(Imidazol-4-yl)-2-oxopropyl phosphate ⇌ 2-Oxoglutarate + L-Histidinol phosphate in the cytosol. Histidinol phosphate transaminase (EC 2.6.1.9), encoded by k141_733_301. Rhea 23744, 23745; KEGG R03243; MetaNetX MNXR95852.
- 2-Oxoglutarate + L Ornithine → L-Glutamate 5-semialdehyde + L-Glutamate in the cytosol. Ornithine transaminase (EC 2.6.1.13), encoded by k141_667_49. Rhea 25160, 25161; KEGG R00667; MetaNetX MNXR102220.
- Reduced glutathione + H2O ⇌ Cys Gly + L-Glutamate in the extracellular space. Gamma glutamyltransferase (EC 3.4.19.13), encoded by k141_287_74. Rhea 28807, 28808; KEGG R00494; MetaNetX MNXR100136.
- 3-Hydroxy-2-methylpropanoate + NAD+ → 2-Methyl-3-oxopropanoate + H+ + NADH in the cytosol. 3 hydroxyisobutyrate dehydrogenase, encoded by k141_304_7 or k141_651_29. MetaNetX MNXR100632.
- L-Glutamine + 5-[(5-phospho-1-deoxyribulos-1-ylamino)methylideneamino]-1-(5-phosphoribosyl)imidazole-4-carboxamide → 5-Amino-1-(5-Phospho-D-ribosyl)imidazole-4-carboxamide + D-erythro-1-(Imidazol-4-yl)glycerol 3-phosphate + L-Glutamate + H+ in the cytosol. Imidazole glycerol 3 phosphate synthase (EC 2.4.2.-, 4.1.3.-), encoded by k141_733_305 or (k141_733_303 and k141_733_305). Rhea 24793, 24794; KEGG R04558; MetaNetX MNXR100811.
- D-erythro-1-(Imidazol-4-yl)glycerol 3-phosphate → H2O + 3-(Imidazol-4-yl)-2-oxopropyl phosphate in the cytosol. Imidazoleglycerol phosphate dehydratase (EC 4.2.1.19), encoded by k141_733_302. Rhea 11040, 11041; KEGG R03457; MetaNetX MNXR100813.
- L Methionine S oxide + Reduced thioredoxin → H2O + L-Methionine + Oxidized thioredoxin in the cytosol. L methionine S oxide reductase  trdrd (EC 1.8.4.13, 1.8.4.14), encoded by k141_797_63. KEGG R02025; MetaNetX MNXR101484.
- Hydrogen peroxide + L-Methionine → H2O + L methionine R oxide in the cytosol. L methionine R oxide  H2O2, encoded by k141_733_75. MetaNetX MNXR101486.
- L methionine R oxide + Reduced thioredoxin → H2O + L-Methionine + Oxidized thioredoxin in the cytosol. L methionine R oxide reductase  trdrd, encoded by k141_733_75. MetaNetX MNXR101485.
- CoA + S Methylmalonate semialdehyde + NAD+ → CO2 + NADH + Propanoyl-CoA in the cytosol. Methylmalonate semialdehyde dehydrogenase  acylating, encoded by k141_320_139. MetaNetX MNXR101667.
- Carbamoyl phosphate + L Ornithine ⇌ L-Citrulline + H+ + Phosphate in the cytosol. Ornithine carbamoyltransferase (EC 2.1.3.3), encoded by k141_797_32 or k141_797_38. Rhea 19513, 19514; KEGG R01398; MetaNetX MNXR102137.
- H2O + 1-(5-Phosphoribosyl)-AMP → 1-(5-Phosphoribosyl)-5-[(5-phosphoribosylamino)methylideneamino]imidazole-4-carboxamide in the cytosol. Phosphoribosyl AMP cyclohydrolase (EC 3.5.4.19), encoded by k141_733_306. Rhea 20049, 20050; KEGG R04037; MetaNetX MNXR103154.
- Methanethiol + O-Succinyl-L-homoserine → H+ + L-Methionine + Succinate in the cytosol. O succinylhomoserine lyase  methanethiol (EC 4.2.99.9), encoded by k141_651_90. MetaNetX MNXR104383.
- L-Cysteine + H2O → Hydrogen sulfide + Ammonium + Pyruvate in the cytosol. Tryptophanase  L cysteine (EC 4.4.1.1, 4.4.1.28, 4.4.1.8), encoded by k141_651_90. Rhea 24931, 24932; KEGG R00782; MetaNetX MNXR96994.
- 2-keto-4-methylthiobutyrate + L-Aspartate → L-Methionine + Oxaloacetate in the cytosol. 2 keto 4 methylthiobutyrate transamination, encoded by k141_733_673. MetaNetX MNXR105129.

Genes: k141_160_126, k141_361_39, k141_476_50, k141_287_74, k141_304_7, k141_651_29, k141_733_301, k141_733_305, k141_733_303, k141_733_302, k141_733_75, k141_797_63, k141_320_139, k141_797_32, k141_797_38, k141_667_49, k141_733_306, k141_651_90, k141_733_673